One subsystem of AGORA2 Escherichia coli LCT EC59, a genome-scale metabolic model of Escherichia coli LCT EC59, version 2.01: 22 reactions and 24 genes.

1. acetyl-CoA C-acyltransferase (butanoyl-CoA) (r), EC 2.3.1.16
   Acetyl-CoA + Butanoyl-CoA <-> 3-Oxohexanoyl-CoA + Coenzyme A  (cytosol)
   Genes: (WP_000531944.1 or D836_RS0110750 or D836_RS0102795 or WP_000438745.1) or (D836_RS0105025 or D836_RS0102230 or D836_RS0102795 or WP_000656011.1 or WP_000786563.1 or D836_RS0110750)

2. acetyl-CoA C-acyltransferase (hexanoyl-CoA) (r), EC 2.3.1.16
   Acetyl-CoA + Hexanoyl-CoA (n-C6:0CoA) <-> 3-Oxooctanoyl-CoA + Coenzyme A  (cytosol)
   Genes: D836_RS0102795 or WP_000438745.1 or WP_000531944.1 or D836_RS0110750

3. acetyl-CoA C-acyltransferase (octanoyl-CoA) (r), EC 2.3.1.16
   Acetyl-CoA + Octanoyl-CoA (n-C8:0CoA) <-> 3-Oxodecanoyl-CoA + Coenzyme A  (cytosol)
   Genes: D836_RS0102795 or WP_000438745.1 or D836_RS0110750 or WP_000531944.1

4. acetyl-CoA C-acyltransferase (decanoyl-CoA) (r), EC 2.3.1.16
   Acetyl-CoA + Decanoyl-CoA (n-C10:0CoA) <-> 3-Oxododecanoyl-CoA + Coenzyme A  (cytosol)
   Genes: D836_RS0102795 or WP_000438745.1 or D836_RS0110750 or WP_000531944.1

5. acetyl-CoA C-acyltransferase (dodecanoyl-CoA) (r), EC 2.3.1.16
   Acetyl-CoA + Dodecanoyl-CoA (n-C12:0CoA) <-> 3-Oxotetradecanoyl-CoA + Coenzyme A  (cytosol)
   Genes: D836_RS0110750 or WP_000531944.1 or D836_RS0102795 or WP_000438745.1

6. acetyl-CoA C-acyltransferase (tetradecanoyl-CoA) (r), EC 2.3.1.16
   Acetyl-CoA + Tetradecanoyl-CoA (n-C14:0CoA) <-> 3-oxopalmitoyl-CoA(4-) + Coenzyme A  (cytosol)
   Genes: D836_RS0102795 or WP_000438745.1 or D836_RS0110750 or WP_000531944.1

7. O-Acylcarnitine acylhydrolase
   Water + O-Acylcarnitine <-> R total + L-Carnitine + proton  (cytosol)
   Genes: WP_000815434.1 or D836_RS0120470

8. crotonobetainyl-CoA: carnitine CoA transferase, EC 2.8.3.21
   L-Carnitine + crotonobetainyl-CoA <-> L-Carnitinyl-CoA + crotonobetaine  (cytosol)
   Genes: D836_RS0113830

9. Butyrobetainyl-CoA conversion to crotonobetainyl-CoA
   gamma-butyrobetainyl-CoA + Nicotinamide adenine dinucleotide <-> crotonobetainyl-CoA + proton + Nicotinamide adenine dinucleotide - reduced  (cytosol)

10. Acylcoa Hydrolase, Cis, Cis-11, 14-Eicosadienoyl Coenzyme A
   cis,cis-11,14-eicosadienoyl-CoA + Water -> Coenzyme A + Cis,Cis-11,14-Eicosadienoic Acid + proton  (cytosol)
   Genes: D836_RS0101785 or D836_RS0115535

11. (13Z,16Z)-Docosadi-13,16-enoyl-CoA hydrolase
   (13Z,16Z)-Docosadi-13,16-enoyl-CoA + Water <-> Coenzyme A + 13,16-Docosadienoic acid + 2 proton  (cytosol)
   Genes: D836_RS0101785 or D836_RS0115535

12. fatty-acyl-ACP hydrolase, EC 3.1.2.21
   Water + Octanoyl-ACP (n-C8:0ACP) -> acyl carrier protein + proton + octanoate (n-C8:0)  (cytosol)
   Genes: D836_RS0101785 or D836_RS0115535

13. Acetyl Coenzyme A Acp Transacylase, EC 2.3.1.38
   acyl carrier protein + Acetyl-CoA <-> Acetyl-ACP + Coenzyme A  (cytosol)
   Genes: D836_RS0124005 and D836_RS0124025

14. fatty-acyl-ACP hydrolase
   Decanoyl-ACP (n-C10:0ACP) + Water <-> acyl carrier protein + caprate + proton  (cytosol)
   Genes: D836_RS0115535 or D836_RS0101785

15. Malonyl Coenzyme A-Acp Transacylase, EC 2.3.1.85
   acyl carrier protein + Malonyl-CoA <-> Coenzyme A + Malonyl-[acyl-carrier protein]  (cytosol)
   Genes: D836_RS0124010 or D836_RS0100805

16. (3S)-3-Hydroxyacyl-CoA:NAD+ oxidoreductase
   (S)-3-Hydroxyacyl-CoA + Nicotinamide adenine dinucleotide <-> 3-Oxoacyl-CoA + proton + Nicotinamide adenine dinucleotide - reduced  (cytosol)
   Genes: D836_RS0110755 or D836_RS0102790

17. (S)-3-Hydroxybutanoyl-CoA:NADP+ oxidoreductase
   3-Hydroxybutanoyl-CoA + Nicotinamide adenine dinucleotide phosphate <-> Acetoacetyl-CoA + 2 proton + Nicotinamide adenine dinucleotide phosphate - reduced  (cytosol)
   Genes: WP_000982270.1

18. Palmitoyl Coenzyme A Hydrolase, EC 3.1.2.2
   clupanodonyl CoA + Water -> clupanodonic acid + Coenzyme A + proton  (cytosol)
   Genes: D836_RS0115535 or D836_RS0101785

19. Palmitoyl Coenzyme A Hydrolase, EC 3.1.2.2
   11Z,14Z,17Z-Eicosatrienoyl Coenzyme A + Water -> 11,14,17-Eicosatrienoic acid + Coenzyme A + proton  (cytosol)
   Genes: D836_RS0101785 or D836_RS0115535

20. Palmitoyl Coenzyme A Hydrolase, EC 3.1.2.2
   adrenyl coenzyme A + Water -> adrenic acid + Coenzyme A + proton  (cytosol)
   Genes: D836_RS0101785 or D836_RS0115535

21. Palmitoyl-CoA:retinol O-acyltransferase
   O2 + Palmitoyl-CoA (n-C16:0CoA) + All-trans-Retinol -> Retinyl Palmitate + Coenzyme A + Water  (cytosol)
   Genes: WP_000584522.1 or WP_000086709.1 or D836_RS0102580

22. (5-Glutamyl)-Peptide:Amino-Acid 5-Glutamyltransferase Arachidonic Acid Metabolism, EC 3.4.19.14
   Water + leukotriene C4(2-) <-> L-glutamate + Leukotriene D4  (cytosol)
   Genes: WP_000513800.1

Genes: WP_000531944.1, D836_RS0110750, D836_RS0102795, WP_000438745.1, D836_RS0105025, D836_RS0102230, WP_000656011.1, WP_000786563.1, WP_000815434.1, D836_RS0120470, D836_RS0124005, D836_RS0124025, D836_RS0101785, D836_RS0115535, D836_RS0113830, D836_RS0110755, D836_RS0102790, WP_000982270.1, D836_RS0124010, D836_RS0100805, WP_000584522.1, WP_000086709.1, D836_RS0102580, WP_000513800.1

Subsystem: Fatty acid oxidation